The Consensus Genome-Scale Metabolic Model of Yeast (hongzhonglu/digital_cell_course): Dipeptidases
Organism: Saccharomyces cerevisiae S288C
12 reactions and 3 genes.

- H2O + Met-Ala ⇌ L-methionine + L-alanine in the vacuole. Methionine aminopeptidase 2 (MAP 2) (MetAP 2) (EC 3.4.11.18) (Peptidase M), encoded by MAP2 [YBL091C] or MAP1 [YLR244C]. added after new annotation (PR #142)
- H2O + Ala-Gly ⇌ L-alanine + L-glycine in the vacuole. Vacuolar aminopeptidase 1 (EC 3.4.11.22) (Aminopeptidase yscI) (Leucine aminopeptidase IV) (LAPIV) (Lysosomal aminopeptidase III) (Polypeptidase) (Vacuolar aminopeptidase I), encoded by APE1 [YKL103C]. added after new annotation (PR #142)
- H2O + Ala-Leu ⇌ L-leucine + L-alanine in the vacuole. Vacuolar aminopeptidase 1 (EC 3.4.11.22) (Aminopeptidase yscI) (Leucine aminopeptidase IV) (LAPIV) (Lysosomal aminopeptidase III) (Polypeptidase) (Vacuolar aminopeptidase I), encoded by APE1 [YKL103C]. added after new annotation (PR #142)
- H2O + Gly-Met → L-methionine + L-glycine in the vacuole. dipeptidase (EC 3.4.13.18), no gene assigned. added after the Biolog update (PR #149); rhea:37323;Gly-Met_N Source
- H2O + Ala-Asp → L-aspartate + L-alanine in the vacuole. dipeptidase (EC 3.4.13.18), no gene assigned. added after the Biolog update (PR #149); rhea:37267;Ala-Asp_N Source
- H2O + Ala-Glu → L-glutamate + L-alanine in the vacuole. L-alanyl-gamma-L-glutamate peptidase (EC 3.4.13.18), no gene assigned. added after the Biolog update (PR #149); rhea:29335;Ala-Glu_N Source
- H2O + Ala-Gln → L-glutamine + L-alanine in the vacuole. cytosol nonspecific dipeptidase (EC 3.4.13.18), no gene assigned. added after the Biolog update (PR #149); rhea:37275;Ala-Gln_N Source
- H2O + Ala-His → L-histidine + L-alanine in the vacuole. Cytosol non-specific dipeptidase (EC 3.4.13.18), no gene assigned. added after the Biolog update (PR #149); rhea:37283;Ala-His_N Source
- H2O + Ala-Thr → L-alanine + L-threonine in the vacuole. Cytosol non-specific dipeptidase (EC 3.4.13.18), no gene assigned. added after the Biolog update (PR #149); rhea:37299;Ala-Thr_N Source
- H2O + Gly-Asn → L-asparagine + L-glycine in the vacuole. Cytosol non-specific dipeptidase (EC 3.4.13.18), no gene assigned. added after the Biolog update (PR #149); rhea:37307;Gly-Asn_N Source
- H2O + Gly-Gln → L-glutamine + L-glycine in the vacuole. Cytosol non-specific dipeptidase (EC 3.4.13.18), no gene assigned. added after the Biolog update (PR #149); rhea:37315;Gly-Gln_N Source
- H2O + Gly-Glu → L-glutamate + L-glycine in the vacuole. cytosol nonspecific dipeptidase (EC 3.4.13.18), no gene assigned. added after the Biolog update (PR #149); rhea:36463;Gly-Glu_N Source

Genes: MAP2, MAP1, APE1